Cardiolipin Biosynthesis CL(10:0/i-14:0/i-16:0/i-22:0) (SMP0181307, PW182999)

Organism: Homo sapiens
Category: Metabolic

Summary:
Cardiolipin (CL) is an important component of the inner mitochondrial membrane where it constitutes about 20% of the total lipid composition. It is essential for the optimal function of numerous enzymes that are involved in mitochondrial energy metabolism (Wikipedia). Cardiolipin biosynthesis occurs mainly in the mitochondria, but there also exists an alternative synthesis route for CDP-diacylglycerol that takes place in the endoplasmic reticulum. This second route may supplement this pathway. All membrane-localized enzymes are coloured dark green in the image. First, dihydroxyacetone phosphate (or glycerone phosphate) from glycolysis is used by the cytosolic enzyme glycerol-3-phosphate dehydrogenase [NAD(+)] to synthesize sn-glycerol 3-phosphate. Second, the mitochondrial outer membrane enzyme glycerol-3-phosphate acyltransferase esterifies an acyl-group to the sn-1 position of sn-glycerol 3-phosphate to form 1-acyl-sn-glycerol 3-phosphate (lysophosphatidic acid or LPA). Third, the enzyme 1-acyl-sn-glycerol-3-phosphate acyltransferase converts LPA into phosphatidic acid (PA or 1,2-diacyl-sn-glycerol 3-phosphate) by esterifying an acyl-group to the sn-2 position of the glycerol backbone. PA is then transferred to the inner mitochondrial membrane to continue cardiolipin synthesis. Fourth, magnesium-dependent phosphatidate cytidylyltransferase catalyzes the conversion of PA into CDP-diacylglycerol. Fifth, CDP-diacylglycerol--glycerol-3-phosphate 3-phosphatidyltransferase synthesizes phosphatidylglycerophosphate (PGP). Sixth, phosphatidylglycerophosphatase and protein-tyrosine phosphatase dephosphorylates PGP to form phosphatidylglycerol (PG). Last, cardiolipin synthase catalyzes the synthesis of cardiolipin by transferring a phosphatidyl group from a second CDP-diacylglycerol to PG. It requires a divalent metal cation cofactor.

Reactions among these elements:
1. Dihydroxyacetone phosphate + NADH => Glycerol 3-phosphate + NAD; catalysed by Glycerol-3-phosphate dehydrogenase [NAD(+)], cytoplasmic (GPD1)
2. Decanoyl-CoA + Glycerol 3-phosphate => Coenzyme A + LysoPA(10:0/0:0); catalysed by Glycerol-3-phosphate acyltransferase (GPAM), glycerol-3-phosphate acyltransferase
3. LysoPA(10:0/0:0) + Isotetradecanoyl-CoA => Coenzyme A + PA(10:0/i-14:0); catalysed by 1-Acyl-sn-glycerol-3-phosphate acyltransferase epsilon

Proteins:
Glycerol-3-phosphate dehydrogenase [NAD(+)], cytoplasmic (GPD1, P21695); 1-Acyl-sn-glycerol-3-phosphate acyltransferase epsilon (AGPAT5, Q9NUQ2); Phosphatidate cytidylyltransferase 2 (CDS2, O95674); CDP-diacylglycerol--glycerol-3-phosphate 3-phosphatidyltransferase, mitochondrial (PGS1, Q32NB8); Phosphatidylglycerophosphatase and protein-tyrosine phosphatase 1 (PTPMT1, Q8WUK0); Cardiolipin synthase (CRLS1, Q9UJA2); Glycerol-3-phosphate acyltransferase

Genes in the diagram:
GPAM

Metabolites:
CDP-DG(i-16:0/i-22:0); Coenzyme A; Cytidine monophosphate; Cytidine triphosphate; Decanoyl-CoA; Dihydroxyacetone phosphate; Glycerol 3-phosphate; Hydrogen Ion; Isotetradecanoyl-CoA; LysoPA(10:0/0:0); NAD; NADH; PA(10:0/i-14:0); PG(16:0/16:0); Phosphate; Pyrophosphate; Water

References:
PMID 16678169, PMID 21173190, PMID 22409430, PMID 18238778, PMID 16460752, PMID 24549054, PMID 7772607, PMID 14702039, PMID 17974005